One subsystem of model_aferrooxidans_new (ruirnunes/MicrobialCommunity), a genome-scale metabolic model of an organism or community that the file does not name: 6 reactions and 9 genes.

reaction | equation | compartment | EC | gene rule | PMID
3,4-Didehydroadipyl-CoA semialdehyde + NADP+ + H2O <=> 3,4-Didehydroadipyl-CoA + NADPH + H+ | H2O + 3,4-Didehydroadipyl-CoA semialdehyde + NADP+ <-> H+ + 3,4-Didehydroadipyl-CoA + NADPH | inside | 1.2.1.77 | ACU53065 | -
3-Hydroxypimeloyl-CoA + NAD+ <=> 3-Oxopimeloyl-CoA + NADH + H+ | NAD+ + 3-Hydroxypimeloyl-CoA <-> H+ + NADH + 3-Oxopimeloyl-CoA | inside | 1.1.1.35, 1.1.1.259 | ACU53665 | -
3-Oxopimeloyl-CoA + CoA <=> Glutaryl-CoA + Acetyl-CoA | 3-Oxopimeloyl-CoA + CoA <-> Glutaryl-CoA + Acetyl-CoA | inside | 2.3.1.16 | ACU53230 or ACU54296 or ACU53056 | -
Succinyl-CoA + Acetyl-CoA <=> CoA + 3-Oxoadipyl-CoA | Succinyl-CoA + Acetyl-CoA <-> 3-Oxoadipyl-CoA + CoA | inside | 2.3.1.174, 2.3.1.16 | ACU53230 or ACU53056 or ACU54296 | -
2 Acetyl-CoA <=> CoA + Acetoacetyl-CoA | 2 Acetyl-CoA <-> Acetoacetyl-CoA + CoA | inside | 2.3.1.9, 2.3.1.16 | ACU53056 or ACU53077 or ACU53230 or ACU54296 | -
(S)-3-Hydroxybutanoyl-CoA <=> Crotonoyl-CoA + H2O | (S)-3-Hydroxybutanoyl-CoA <-> H2O + Crotonoyl-CoA | inside | 4.2.1.17 | ACU53541 or ACU54300 or ACU54299 | -

Genes: ACU53065, ACU53665, ACU53230, ACU53056, ACU54296, ACU53541, ACU54300, ACU54299, ACU53077

Subsystem: Benzoate degradation